limonene degradation IV (anaerobic) in an organism or community that the file does not name
Subsystem of agita_genomic (mishakula-group/Dechloromonas_agitata_GSM), a genome-scale metabolic model of an organism or community that the file does not name. It holds 23 reactions and 2 genes.

reaction | equation | compartment | EC | gene rule | PMID
rxn00196_c0: 2,5-dioxopentanoate:NADP+ 5-oxidoreductase | H2O-c0 + NADP-c0 + 2,5-Dioxopentanoate <-> 2 H+-c0 + 2-Oxoglutarate-c0 + NADPH-c0 | cytosol | 1.2.1.26 | NZ_KI912532_1_1338042_1336603 or NZ_KI912532_1_1972421_1970919 | -
ALDD22x: 3-aminopropanal:NAD+ oxidoreductase | 2 H+-c0 + NADH-c0 + beta-Alanine-c0 <-> H2O-c0 + NAD-c0 + 3-Aminopropanal-c0 | cytosol | 1.2.1.5 | NZ_KI912532_1_1338042_1336603 or NZ_KI912532_1_1972421_1970919 | -
ALDD2x: Acetaldehyde:NAD+ oxidoreductase | H2O-c0 + NAD-c0 + Acetaldehyde-c0 -> 2 H+-c0 + NADH-c0 + Acetate-c0 | cytosol | 1.2.1.5 | NZ_KI912532_1_1338042_1336603 or NZ_KI912532_1_1972421_1970919 | -
rxn02106_c0: 2-Propyn-1-al:NAD+ oxidoreductase | H2O-c0 + NAD-c0 + 2-Propyn-1-al <-> 2 H+-c0 + NADH-c0 + Propynoate | cytosol | 1.2.1.3, 1.1.1.70 | NZ_KI912532_1_1338042_1336603 or NZ_KI912532_1_1972421_1970919 | -
rxn02350_c0: 4-Trimethylammoniobutanal:NAD+ 1-oxidoreductase | H2O-c0 + NAD-c0 + 4-Trimethylammoniobutanal <-> 2 H+-c0 + NADH-c0 + gamma-butyrobetaine-c0 | cytosol | 1.2.1.47 | NZ_KI912532_1_1338042_1336603 or NZ_KI912532_1_1972421_1970919 | -
34DHALDD: 3,4-Dihydroxyphenylacetaldehyde:NAD+ oxidoreductase | H2O-c0 + NAD-c0 + Protocatechuatealdehyde-c0 <-> 2 H+-c0 + NADH-c0 + Homoprotocatechuate-c0 | cytosol | 1.2.1.29 | NZ_KI912532_1_1338042_1336603 or NZ_KI912532_1_1972421_1970919 | -
rxn02729_c0: (S)-Methylmalonate semialdehyde:NAD+ oxidoreductase | H2O-c0 + NAD-c0 + 3-Oxo-2-methylpropanoate-c0 <-> 2 H+-c0 + NADH-c0 + Methylmalonate-c0 | cytosol | 1.2.1.3, 1.1.1.70 | NZ_KI912532_1_1338042_1336603 or NZ_KI912532_1_1972421_1970919 | -
ALDD20x_1: Imidazole acetaldehyde:NAD+ oxidoreductase | H2O-c0 + NAD-c0 + Imidazole acetaldehyde-c0 <-> 2 H+-c0 + NADH-c0 + 4-Imidazoleacetate-c0 | cytosol | 1.2.1.3, 1.1.1.70 | NZ_KI912532_1_1338042_1336603 or NZ_KI912532_1_1972421_1970919 | -
rxn03106_c0: 3alpha,7alpha-Dihydroxy-5beta-cholestan-26-al:NAD+ oxidoreductase | H2O-c0 + NAD-c0 + 3alpha,7alpha-Dihydroxy-5beta-cholestan-26-al <-> 2 H+-c0 + NADH-c0 + 3alpha,7alpha-Dihydroxy-5beta-cholestanate | cytosol | 1.2.1.3, 1.1.1.70 | NZ_KI912532_1_1338042_1336603 or NZ_KI912532_1_1972421_1970919 | -
rxn03335_c0: 3,4-Dihydroxymandelaldehyde:NAD+ oxidoreductase | H2O-c0 + NAD-c0 + 3,4-Dihydroxymandelaldehyde-c0 <-> 2 H+-c0 + NADH-c0 + Dihydroxymandelic acid | cytosol | 1.2.1.5 | NZ_KI912532_1_1338042_1336603 or NZ_KI912532_1_1972421_1970919 | -
rxn03343_c0: 3-Methoxy-4-hydroxyphenylglycolaldehyde:NAD+ oxidoreductase | H2O-c0 + NAD-c0 + 3-Methoxy-4-hydroxyphenylglycolaldehyde <-> 2 H+-c0 + NADH-c0 + Vanillylmandelic acid | cytosol | 1.2.1.5 | NZ_KI912532_1_1338042_1336603 or NZ_KI912532_1_1972421_1970919 | -
rxn03354_c0: 5-Hydroxyindoleacetaldehyde:NAD+ oxidoreductase | H2O-c0 + NAD-c0 + 5-Hydroxyindoleacetaldehyde-c0 <-> 2 H+-c0 + NADH-c0 + 5-Hydroxyindoleacetate | cytosol | 1.2.1.3, 1.1.1.70 | NZ_KI912532_1_1338042_1336603 or NZ_KI912532_1_1972421_1970919 | -
NABTNO: N4-Acetylaminobutanal:NAD+ oxidoreductase | H2O-c0 + NAD-c0 + N4-Acetylaminobutanal-c0 <-> 2 H+-c0 + NADH-c0 + 4-Acetamidobutanoate-c0 | cytosol | 1.2.1.3, 1.1.1.70 | NZ_KI912532_1_1338042_1336603 or NZ_KI912532_1_1972421_1970919 | -
rxn03598_c0: Chloroacetaldehyde:NAD+ oxidoreductase | H2O-c0 + NAD-c0 + 2-Chloroethanal <-> 2 H+-c0 + NADH-c0 + Chloroacetic acid | cytosol | 1.2.1.3, 1.1.1.70 | NZ_KI912532_1_1338042_1336603 or NZ_KI912532_1_1972421_1970919 | -
rxn04234_c0: Aldehyde:NAD+ oxidoreductase | H2O-c0 + NAD-c0 + Perillaldehyde <-> 2 H+-c0 + NADH-c0 + Perillic acid | cytosol | 1.2.1.3, 1.1.1.70 | NZ_KI912532_1_1338042_1336603 or NZ_KI912532_1_1972421_1970919 | -
ALDD8: 1-octanal dehydrogenase (NAD+) | H2O-c0 + NAD-c0 + octanal-c0 <-> 2 H+-c0 + NADH-c0 + octanoate-c0 | cytosol | 1.2.1.3, 1.1.1.70 | NZ_KI912532_1_1338042_1336603 or NZ_KI912532_1_1972421_1970919 | -
rxn19124_c0: fatty aldehyde dehydrogenase | H2O-c0 + NAD-c0 + 1-Octanal <-> 2 H+-c0 + NADH-c0 + octanoate-c0 | cytosol | 1.2.1.3, 1.1.1.70 | NZ_KI912532_1_1338042_1336603 or NZ_KI912532_1_1972421_1970919 | -
rxn33160_c0: 3-Butyn-1-al:NAD+ oxidoreductase | H2O-c0 + NAD-c0 + 3-Butyn-1-al <-> 2 H+-c0 + NADH-c0 + 3-Butynoate | cytosol | 1.2.1.3, 1.1.1.70 | NZ_KI912532_1_1338042_1336603 or NZ_KI912532_1_1972421_1970919 | -
GLYALDDr: D-Glyceraldehyde:NAD+ oxidoreductase | H2O-c0 + NAD-c0 + D-Glyceraldehyde-c0 -> 2 H+-c0 + NADH-c0 + Glycerate-c0 | cytosol | 1.2.1.3, 1.1.1.70 | NZ_KI912532_1_1338042_1336603 or NZ_KI912532_1_1972421_1970919 | -
4ABUTD: 4-Aminobutyraldehyde:NAD+ oxidoreductase | H2O-c0 + NADP-c0 + 4-Aminobutanal-c0 -> 2 H+-c0 + NADPH-c0 + GABA-c0 | cytosol | 1.2.1.3, 1.1.1.70 | NZ_KI912532_1_1338042_1336603 or NZ_KI912532_1_1972421_1970919 | -
ABUTD: 4-aminobutanal:NAD+ 1-oxidoreductase | H2O-c0 + NAD-c0 + 4-Aminobutanal-c0 -> 2 H+-c0 + NADH-c0 + GABA-c0 | cytosol | 1.2.1.3, 1.1.1.70 | NZ_KI912532_1_1338042_1336603 or NZ_KI912532_1_1972421_1970919 | -
ALDD20x: Indole-3-acetaldehyde:NAD+ oxidoreductase | H2O-c0 + NAD-c0 + Indoleacetaldehyde-c0 -> 2 H+-c0 + NADH-c0 + Indoleacetate-c0 | cytosol | 1.2.1.3, 1.1.1.70 | NZ_KI912532_1_1338042_1336603 or NZ_KI912532_1_1972421_1970919 | - Closed in the default model.
ALDD32: D-Glucuronolactone:NAD+ oxidoreductase | 2 H2O-c0 + NAD-c0 + Glucurone-c0 -> 3 H+-c0 + NADH-c0 + D-Glucarate-c0 | cytosol | 1.2.1.3, 1.1.1.70 | NZ_KI912532_1_1338042_1336603 or NZ_KI912532_1_1972421_1970919 | -